One subsystem of Lactobacillus farraginis DSM 18382 = JCM 14108 (Tjmoutinho/Lactobacillus), a genome-scale metabolic model of Lentilactobacillus farraginis DSM 18382 = JCM 14108: 3 reactions and 4 genes.
The model file names no subsystems; reactions are grouped by the subsystem or pathway that their identifiers have in BiGG, VMH, KEGG or MetaCyc, so a group may be only a fragment of its pathway.

1. (R,R)-Butane-2,3-diol:NAD+ oxidoreductase, EC 1.1.1.4
   NAD + BDOH <=> NADH + H+ + ACTN  (cytosol)
   Genes: 1423743_._5_._peg_._1120 or 1423743_._5_._peg_._2720 or 1423743_._5_._peg_._297

2. (R)-Acetoin racemase, EC 5.1.2.4
   ACTN <=> (S)-Acetoin  (cytosol)
   Genes: 1423743_._5_._peg_._2503

3. Acetoin:NAD+ oxidoreductase, EC 1.1.1.-, 1.1.1.304, 1.1.1.5
   NAD + ACTN <=> NADH + H+ + DTYL  (cytosol)
   Genes: 1423743_._5_._peg_._1120 or 1423743_._5_._peg_._2720 or 1423743_._5_._peg_._297

Subsystem: Butanoate metabolism